Acyl-CoA hydrolysis in Homo sapiens
Subsystem of blankName (saracardoso/Metabolic_Models), a genome-scale metabolic model of Homo sapiens. It holds 62 reactions and 8 genes.

1. MAR00154, EC 3.1.2.2
   H2O + propanoyl-CoA => CoA + H+ + propanoate  (cytosol)
   Genes: ACOT7 or ACOT2 or ACOT9 or BAAT or ACOT4 or ACOT1 or ACOT6
   Evidence: PMID 11013297, 11013297

2. MAR00189, EC 3.1.2.2
   H2O + lauroyl-CoA => CoA + H+ + lauric acid  (cytosol)
   Genes: ACOT7 or ACOT2 or BAAT or ACOT4 or ACOT1 or ACOT6 Closed in the default model.

3. MAR00193, EC 3.1.2.2
   H2O + tridecanoyl-CoA => CoA + H+ + tridecylic acid  (cytosol)
   Genes: ACOT7 or ACOT2 or BAAT or ACOT4 or ACOT1 or ACOT6 Closed in the default model.

4. MAR00197, EC 3.1.2.2
   H2O + myristoyl-CoA => CoA + H+ + myristic acid  (cytosol)
   Genes: ACOT7 or ACOT2 or BAAT or ACOT4 or ACOT1 or ACOT6 Closed in the default model.

5. MAR00201, EC 3.1.2.2
   (9E)-tetradecenoyl-CoA + H2O => (9E)-tetradecenoic acid + CoA + H+  (cytosol)
   Genes: ACOT7 or ACOT2 or BAAT or ACOT4 or ACOT1 or ACOT6 Closed in the default model.

6. MAR00206, EC 3.1.2.2
   (7Z)-tetradecenoyl-CoA + H2O => (7Z)-tetradecenoic acid + CoA + H+  (cytosol)
   Genes: ACOT7 or ACOT2 or BAAT or ACOT4 or ACOT1 or ACOT6 Closed in the default model.

7. MAR00210, EC 3.1.2.2
   5-tetradecenoyl-CoA + H2O => CoA + H+ + physeteric acid  (cytosol)
   Genes: ACOT7 or ACOT2 or BAAT or ACOT4 or ACOT1 or ACOT6 Closed in the default model.

8. MAR00214, EC 3.1.2.2
   H2O + pentadecanoyl-CoA => CoA + H+ + pentadecylic acid  (cytosol)
   Genes: ACOT7 or ACOT2 or BAAT or ACOT4 or ACOT1 or ACOT6 Closed in the default model.

9. MAR00223, EC 3.1.2.2
   H2O + palmitoyl-CoA => CoA + H+ + palmitate  (cytosol)
   Genes: ACOT7 or ACOT2 or BAAT or ACOT4 or ACOT1 or ACOT6 Closed in the default model.

10. MAR00230, EC 3.1.2.2
   H2O + palmitoleoyl-CoA => CoA + H+ + palmitolate  (cytosol)
   Genes: ACOT7 or ACOT2 or BAAT or ACOT4 or ACOT1 or ACOT6 Closed in the default model.

11. MAR00234, EC 3.1.2.2
   7-hexadecenoyl-CoA + H2O => 7-palmitoleic acid + CoA + H+  (cytosol)
   Genes: ACOT7 or ACOT2 or BAAT or ACOT4 or ACOT1 or ACOT6 Closed in the default model.

12. MAR00238, EC 3.1.2.2
   H2O + heptadecanoyl-CoA => CoA + H+ + margaric acid  (cytosol)
   Genes: ACOT7 or ACOT2 or BAAT or ACOT4 or ACOT1 or ACOT6 Closed in the default model.

13. MAR00242, EC 3.1.2.2
   (10Z)-heptadecenoyl-CoA + H2O => (10Z)-heptadecenoic acid + CoA + H+  (cytosol)
   Genes: ACOT7 or ACOT2 or BAAT or ACOT4 or ACOT1 or ACOT6 Closed in the default model.

14. MAR00246, EC 3.1.2.2
   9-heptadecenoyl-CoA + H2O => 9-heptadecylenic acid + CoA + H+  (cytosol)
   Genes: ACOT7 or ACOT2 or BAAT or ACOT4 or ACOT1 or ACOT6 Closed in the default model.

15. MAR00250, EC 3.1.2.2
   H2O + stearoyl-CoA => CoA + H+ + stearate  (cytosol)
   Genes: ACOT7 or ACOT2 or BAAT or ACOT4 or ACOT1 or ACOT6
   Evidence: PMID 10092594, 9153233, 16103133, 16940157, 16103133, 16940157, 10578051, 16103133, 16940157, 16103133, 16940157, 16103133, 16940157, 16940157 Closed in the default model.

16. MAR00256, EC 3.1.2.2
   (13Z)-octadecenoyl-CoA + H2O => (13Z)-octadecenoic acid + CoA + H+  (cytosol)
   Genes: ACOT7 or ACOT2 or BAAT or ACOT4 or ACOT1 or ACOT6 Closed in the default model.

17. MAR00260, EC 3.1.2.2
   cis-vaccenoyl-CoA + H2O => cis-vaccenic acid + CoA + H+  (cytosol)
   Genes: ACOT7 or ACOT2 or BAAT or ACOT4 or ACOT1 or ACOT6 Closed in the default model.

18. MAR00264, EC 3.1.2.2
   H2O + oleoyl-CoA => CoA + H+ + oleate  (cytosol)
   Genes: ACOT7 or ACOT2 or BAAT or ACOT4 or ACOT1 or ACOT6 Closed in the default model.

19. MAR00268, EC 3.1.2.2
   (9E)-octadecenoyl-CoA + H2O => CoA + elaidate + H+  (cytosol)
   Genes: ACOT7 or ACOT2 or BAAT or ACOT4 or ACOT1 or ACOT6 Closed in the default model.

20. MAR00272, EC 3.1.2.2
   (7Z)-octadecenoyl-CoA + H2O => (7Z)-octadecenoic acid + CoA + H+  (cytosol)
   Genes: ACOT7 or ACOT2 or BAAT or ACOT4 or ACOT1 or ACOT6 Closed in the default model.

21. MAR00276, EC 3.1.2.2
   (6Z,9Z)-octadecadienoyl-CoA + H2O => (6Z,9Z)-octadecadienoic acid + CoA + H+  (cytosol)
   Genes: ACOT7 or ACOT2 or BAAT or ACOT4 or ACOT1 or ACOT6 Closed in the default model.

22. MAR00280, EC 3.1.2.2
   H2O + nonadecanoyl-CoA => CoA + H+ + nonadecylic acid  (cytosol)
   Genes: ACOT7 or ACOT2 or BAAT or ACOT4 or ACOT1 or ACOT6 Closed in the default model.

23. MAR00284, EC 3.1.2.2
   eicosanoyl-CoA + H2O => CoA + eicosanoate + H+  (cytosol)
   Genes: ACOT7 or ACOT2 or BAAT or ACOT4 or ACOT1 or ACOT6
   Evidence: PMID 10092594, 9153233, 16103133, 16940157, 16103133, 16940157, 10578051, 16103133, 16940157, 16103133, 16940157, 16103133, 16940157, 16940157 Closed in the default model.

24. MAR00290, EC 3.1.2.2
   (13Z)-eicosenoyl-CoA + H2O => (13Z)-eicosenoic acid + CoA + H+  (cytosol)
   Genes: ACOT7 or ACOT2 or BAAT or ACOT4 or ACOT1 or ACOT6 Closed in the default model.

25. MAR00294, EC 3.1.2.2
   (11Z)-eicosenoyl-CoA + H2O => cis-gondoic acid + CoA + H+  (cytosol)
   Genes: ACOT7 or ACOT2 or BAAT or ACOT4 or ACOT1 or ACOT6 Closed in the default model.

26. MAR00298, EC 3.1.2.2
   9-eicosenoyl-CoA + H2O => 9-eicosenoic acid + CoA + H+  (cytosol)
   Genes: ACOT7 or ACOT2 or BAAT or ACOT4 or ACOT1 or ACOT6 Closed in the default model.

27. MAR00302, EC 3.1.2.2
   (8Z,11Z)-eicosadienoyl-CoA + H2O => 8,11-eicosadienoic acid + CoA + H+  (cytosol)
   Genes: ACOT7 or ACOT2 or BAAT or ACOT4 or ACOT1 or ACOT6 Closed in the default model.

28. MAR00306, EC 3.1.2.2
   (5Z,8Z,11Z)-eicosatrienoyl-CoA + H2O => CoA + H+ + mead acid  (cytosol)
   Genes: ACOT7 or ACOT2 or BAAT or ACOT4 or ACOT1 or ACOT6 Closed in the default model.

29. MAR00310, EC 3.1.2.2
   H2O + heneicosanoyl-CoA => CoA + H+ + henicosanoic acid  (cytosol)
   Genes: ACOT7 or ACOT2 or BAAT or ACOT4 or ACOT1 or ACOT6 Closed in the default model.

30. MAR00314, EC 3.1.2.2
   docosanoyl-CoA + H2O => behenic acid + CoA + H+  (cytosol)
   Genes: ACOT7 or ACOT2 or BAAT or ACOT4 or ACOT1 or ACOT6
   Evidence: PMID 10092594, 9153233, 16103133, 16940157, 16103133, 16940157, 10578051, 16103133, 16940157, 16103133, 16940157, 16103133, 16940157, 16940157 Closed in the default model.

31. MAR00320, EC 3.1.2.2
   (13Z)-docosenoyl-CoA + H2O => cis-erucic acid + CoA + H+  (cytosol)
   Genes: ACOT7 or ACOT2 or BAAT or ACOT4 or ACOT1 or ACOT6 Closed in the default model.

32. MAR00324, EC 3.1.2.2
   (11Z)-docosenoyl-CoA + H2O => cis-cetoleic acid + CoA + H+  (cytosol)
   Genes: ACOT7 or ACOT2 or BAAT or ACOT4 or ACOT1 or ACOT6 Closed in the default model.

33. MAR00328, EC 3.1.2.2
   H2O + tricosanoyl-CoA => CoA + H+ + tricosanoic acid  (cytosol)
   Genes: ACOT7 or ACOT2 or BAAT or ACOT4 or ACOT1 or ACOT6 Closed in the default model.

34. MAR00332, EC 3.1.2.2
   H2O + tetracosanoyl-CoA => CoA + H+ + lignocerate  (cytosol)
   Genes: ACOT7 or ACOT2 or BAAT or ACOT4 or ACOT1 or ACOT6
   Evidence: PMID 10092594, 9153233, 16103133, 16940157, 16103133, 16940157, 10578051, 16103133, 16940157, 16103133, 16940157, 16103133, 16940157, 16940157 Closed in the default model.

35. MAR00338, EC 3.1.2.2
   (15Z)-tetracosenoyl-CoA + H2O => CoA + H+ + nervonic acid  (cytosol)
   Genes: ACOT7 or ACOT2 or BAAT or ACOT4 or ACOT1 or ACOT6 Closed in the default model.

36. MAR00342, EC 3.1.2.2
   H2O + hexacosanoyl-CoA => cerotic acid + CoA + H+  (cytosol)
   Genes: ACOT7 or ACOT2 or BAAT or ACOT4 or ACOT1 or ACOT6 Closed in the default model.

37. MAR00346, EC 3.1.2.2
   H2O + hexacosenoyl-CoA => CoA + H+ + ximenic acid  (cytosol)
   Genes: ACOT7 or ACOT2 or BAAT or ACOT4 or ACOT1 or ACOT6 Closed in the default model.

38. MAR00350, EC 3.1.2.2
   H2O + linolenoyl-CoA => CoA + H+ + linolenate  (cytosol)
   Genes: ACOT7 or ACOT2 or BAAT or ACOT4 or ACOT1 or ACOT6 Closed in the default model.

39. MAR00354, EC 3.1.2.2
   (6Z,9Z,12Z,15Z)-octadecatetraenoyl-CoA + H2O => CoA + H+ + stearidonic acid  (cytosol)
   Genes: ACOT7 or ACOT2 or BAAT or ACOT4 or ACOT1 or ACOT6 Closed in the default model.

40. MAR00358, EC 3.1.2.2
   (8Z,11Z,14Z,17Z)-eicosatetraenoyl-CoA + H2O => CoA + H+ + omega-3-arachidonic acid  (cytosol)
   Genes: ACOT7 or ACOT2 or BAAT or ACOT4 or ACOT1 or ACOT6 Closed in the default model.

41. MAR00362, EC 3.1.2.2
   (5Z,8Z,11Z,14Z,17Z)-eicosapentaenoyl-CoA + H2O => CoA + EPA + H+  (cytosol)
   Genes: ACOT7 or ACOT2 or BAAT or ACOT4 or ACOT1 or ACOT6 Closed in the default model.

42. MAR00366, EC 3.1.2.2
   (7Z,10Z,13Z,16Z,19Z)-docosapentaenoyl-CoA + H2O => CoA + DPA + H+  (cytosol)
   Genes: ACOT7 or ACOT2 or BAAT or ACOT4 or ACOT1 or ACOT6 Closed in the default model.

43. MAR00370, EC 3.1.2.2
   (9Z,12Z,15Z,18Z,21Z)-tetracosapentaenoyl-CoA + H2O => (9Z,12Z,15Z,18Z,21Z)-TPA + CoA + H+  (cytosol)
   Genes: ACOT7 or ACOT2 or BAAT or ACOT4 or ACOT1 or ACOT6 Closed in the default model.

44. MAR00374, EC 3.1.2.2
   (6Z,9Z,12Z,15Z,18Z,21Z)-tetracosahexaenoyl-CoA + H2O => (6Z,9Z,12Z,15Z,18Z,21Z)-THA + CoA + H+  (cytosol)
   Genes: ACOT7 or ACOT2 or BAAT or ACOT4 or ACOT1 or ACOT6 Closed in the default model.

45. MAR00378, EC 3.1.2.2
   (4Z,7Z,10Z,13Z,16Z,19Z)-docosahexaenoyl-CoA + H2O => CoA + DHA + H+  (cytosol)
   Genes: ACOT7 or ACOT2 or BAAT or ACOT4 or ACOT1 or ACOT6 Closed in the default model.

46. MAR00382, EC 3.1.2.2
   (11Z,14Z,17Z)-eicosatrienoyl-CoA + H2O => (11Z,14Z,17Z)-eicosatrienoic acid + CoA + H+  (cytosol)
   Genes: ACOT7 or ACOT2 or BAAT or ACOT4 or ACOT1 or ACOT6 Closed in the default model.

47. MAR00386, EC 3.1.2.2
   13,16,19-docosatrienoyl-CoA + H2O => 13,16,19-docosatrienoic acid + CoA + H+  (cytosol)
   Genes: ACOT7 or ACOT2 or BAAT or ACOT4 or ACOT1 or ACOT6 Closed in the default model.

48. MAR00390, EC 3.1.2.2
   10,13,16,19-docosatetraenoyl-CoA + H2O => 10,13,16,19-docosatetraenoic acid + CoA + H+  (cytosol)
   Genes: ACOT7 or ACOT2 or BAAT or ACOT4 or ACOT1 or ACOT6 Closed in the default model.

49. MAR00394, EC 3.1.2.2
   12,15,18,21-tetracosatetraenoyl-CoA + H2O => 12,15,18,21-tetracosatetraenoic acid + CoA + H+  (cytosol)
   Genes: ACOT7 or ACOT2 or BAAT or ACOT4 or ACOT1 or ACOT6 Closed in the default model.

50. MAR00398, EC 3.1.2.2
   H2O + linoleoyl-CoA => CoA + H+ + linoleate  (cytosol)
   Genes: ACOT7 or ACOT2 or BAAT or ACOT4 or ACOT1 or ACOT6 Closed in the default model.

51. MAR00402, EC 3.1.2.2
   gamma-linolenoyl-CoA + H2O => CoA + gamma-linolenate + H+  (cytosol)
   Genes: ACOT7 or ACOT2 or BAAT or ACOT4 or ACOT1 or ACOT6 Closed in the default model.

52. MAR00406, EC 3.1.2.2
   dihomo-gamma-linolenoyl-CoA + H2O => CoA + dihomo-gamma-linolenate + H+  (cytosol)
   Genes: ACOT7 or ACOT2 or BAAT or ACOT4 or ACOT1 or ACOT6 Closed in the default model.

53. MAR00410, EC 3.1.2.2
   arachidonyl-CoA + H2O => arachidonate + CoA + H+  (cytosol)
   Genes: ACOT7 or ACOT2 or BAAT or ACOT4 or ACOT1 or ACOT6 Closed in the default model.

54. MAR00414, EC 3.1.2.2
   (7Z,10Z,13Z,16Z)-docosatetraenoyl-CoA + H2O => adrenic acid + CoA + H+  (cytosol)
   Genes: ACOT7 or ACOT2 or BAAT or ACOT4 or ACOT1 or ACOT6 Closed in the default model.

55. MAR00418, EC 3.1.2.2
   (9Z,12Z,15Z,18Z)-tetracosatetraenoyl-CoA + H2O => (9Z,12Z,15Z,18Z)-TTA + CoA + H+  (cytosol)
   Genes: ACOT7 or ACOT2 or BAAT or ACOT4 or ACOT1 or ACOT6 Closed in the default model.

56. MAR00422, EC 3.1.2.2
   (6Z,9Z,12Z,15Z,18Z)-tetracosapentaenoyl-CoA + H2O => (6Z,9Z,12Z,15Z,18Z)-TPA + CoA + H+  (cytosol)
   Genes: ACOT7 or ACOT2 or BAAT or ACOT4 or ACOT1 or ACOT6 Closed in the default model.

57. MAR00426, EC 3.1.2.2
   (4Z,7Z,10Z,13Z,16Z)-docosapentaenoyl-CoA + H2O => (4Z,7Z,10Z,13Z,16Z)-DPA + CoA + H+  (cytosol)
   Genes: ACOT7 or ACOT2 or BAAT or ACOT4 or ACOT1 or ACOT6 Closed in the default model.

58. MAR00430, EC 3.1.2.2
   (11Z,14Z)-eicosadienoyl-CoA + H2O => (11Z,14Z)-eicosadienoic acid + CoA + H+  (cytosol)
   Genes: ACOT7 or ACOT2 or BAAT or ACOT4 or ACOT1 or ACOT6 Closed in the default model.

59. MAR00434, EC 3.1.2.2
   (13Z,16Z)-docosadienoyl-CoA + H2O => (13Z,16Z)-docosadienoic acid + CoA + H+  (cytosol)
   Genes: ACOT7 or ACOT2 or BAAT or ACOT4 or ACOT1 or ACOT6 Closed in the default model.

60. MAR00438, EC 3.1.2.2
   10,13,16-docosatrienoyl-CoA + H2O => 10,13,16-docosatriynoic acid + CoA + H+  (cytosol)
   Genes: ACOT7 or ACOT2 or BAAT or ACOT4 or ACOT1 or ACOT6 Closed in the default model.

61. MAR03475, EC 3.1.2.27
   acetyl-CoA + H2O => acetate + CoA + H+  (peroxisome)
   Genes: ACOT8
   Evidence: PMID 10092594, 16756494

62. MAR03477
   formyl-CoA + H2O => CoA + formate + H+  (cytosol)
   Evidence: PMID 9166898